One subsystem of Path2Models BMID000000142329, a genome-scale metabolic model of Chlamydia trachomatis L2b/8200/07: 15 reactions and 22 genes.
The model assigns no subsystems; reactions are grouped by the KEGG pathway of their KEGG reaction, so a group may be only a fragment of its pathway. Arrows are two-way because the pipeline did not curate directions.

1. Succinate:CoA ligase (ADP-forming), EC 6.2.1.4, 6.2.1.5
   ADP + phosphate + succinyl-CoA(5-) ⇌ CoA + succinate(2-) + ATP  (intracellular)
   Genes: L2B8200_00874 or L2B8200_00875

2. Succinate:(acceptor) oxidoreductase, EC 1.3.5.1, 1.3.99.1
   H(+) + succinate(2-) + FAD ⇌ H(+) + FADH2 + fumarate(2-)  (intracellular)
   Genes: L2B8200_00618 or L2B8200_00619 or L2B8200_00620

3. (S)-malate hydro-lyase (fumarate-forming), EC 4.2.1.2
   H2O + fumarate(2-) ⇌ (S)-malate  (intracellular)
   Genes: L2B8200_00912

4. (S)-malate:NAD+ oxidoreductase, EC 1.1.1.299, 1.1.1.37, 1.1.1.38
   H(+) + NADH(2-) + oxaloacetate ⇌ NAD(+) + (S)-malate  (intracellular)
   Genes: L2B8200_00389

5. succinyl-CoA:malate CoA-transferase, EC 2.8.3.-
   succinyl-CoA(5-) + (S)-malate ⇌ (S)-malyl-CoA + succinate(2-)  (intracellular)
   Genes: L2B8200_00874 or L2B8200_00875

6. 5-methyltetrahydrofolate:NAD+ oxidoreductase, EC 1.5.1.20
   H(+) + NADH(2-) + (6R)-5,10-methylenetetrahydrofolate ⇌ 5-methyltetrahydrofolate(2-) + NAD(+)  (intracellular)

7. Acetyl-CoA:carbon-dioxide ligase (ADP-forming), EC 6.4.1.2
   H(+) + malonyl-CoA(5-) + ADP + phosphate ⇌ acetyl-CoA(4-) + ATP + bicarbonate  (intracellular)
   Genes: L2B8200_00125 or L2B8200_00126 or L2B8200_00270 or L2B8200_00298

8. pyruvate:ferredoxin 2-oxidoreductase (CoA-acetylating), EC 1.2.7.-, 1.2.7.1
   H(+) + CO(2) + reduced ferredoxin + acetyl-CoA(4-) ⇌ CoA + oxidized ferredoxin + pyruvate  (intracellular)
   Genes: L2B8200_00250 or L2B8200_00251 or L2B8200_00252 or L2B8200_00584

9. 2-oxoglutarate:ferredoxin oxidoreductase (decarboxylating), EC 1.2.7.3
   2 H(+) + CO(2) + 2 reduced ferredoxin + succinyl-CoA(5-) ⇌ CoA + 2 oxidized ferredoxin + 2-oxoglutarate  (intracellular)
   Genes: L2B8200_00056 or L2B8200_00057 or L2B8200_00414 or L2B8200_00584

10. ATP:pyruvate,water phosphotransferase, EC 2.7.9.2
   H2O + pyruvate + ATP ⇌ 2 H(+) + AMP + phosphoenolpyruvate + phosphate  (intracellular)
   Genes: L2B8200_00342

11. phosphate:oxaloacetate carboxy-lyase (adding phosphate;phosphoenolpyruvate-forming), EC 4.1.1.31
   H(+) + oxaloacetate + phosphate ⇌ CO(2) + H2O + phosphoenolpyruvate  (intracellular)
   Genes: L2B8200_00750

12. 5,10-methylenetetrahydrofolate:NADP+ oxidoreductase, EC 1.5.1.5
   (6R)-5,10-methylenetetrahydrofolate + NADP(+) ⇌ (6R)-5,10-methenyltetrahydrofolate + NADPH  (intracellular)
   Genes: L2B8200_00081 or MetaCyc_GJU4_82_MONOMER

13. 5,10-Methenyltetrahydrofolate 5-hydrolase (decyclizing), EC 3.5.4.9, 6.3.4.3
   H2O + (6R)-5,10-methenyltetrahydrofolate ⇌ H(+) + 10-formyltetrahydrofolate(2-)  (intracellular)
   Genes: L2B8200_00081 or MetaCyc_GJU4_82_MONOMER

14. Formate:tetrahydrofolate ligase (ADP-forming), EC 3.5.4.9, 6.3.4.3
   ATP + formate + (6S)-5,6,7,8-tetrahydrofolate ⇌ 10-formyltetrahydrofolate(2-) + ADP + phosphate  (intracellular)

15. citrate hydro-lyase (cis-aconitate-forming), EC 4.2.1.3, 4.2.1.4
   H2O + cis-aconitate(3-) ⇌ citrate  (intracellular)

Genes: L2B8200_00874, L2B8200_00875, L2B8200_00912, L2B8200_00389, L2B8200_00125, L2B8200_00126, L2B8200_00270, L2B8200_00298, L2B8200_00618, L2B8200_00619, L2B8200_00620, L2B8200_00081, MetaCyc_GJU4_82_MONOMER, L2B8200_00250, L2B8200_00251, L2B8200_00252, L2B8200_00584, L2B8200_00750, L2B8200_00342, L2B8200_00056, L2B8200_00057, L2B8200_00414

Subsystem: Carbon fixation pathways in prokaryotes